One subsystem of AGORA2 Escherichia coli 99 0816, a genome-scale metabolic model of Escherichia coli 99 0816, version 2.01: 3 reactions and 1 gene.

1. 3-fluorocyclohexadiene-cis,cis-1,2-diol-1-carboxylate:NAD+oxidoreductase (decarboxylating)
   3-Fluorocyclohexadiene-cis,cis-1,2-diol-1-carboxylate + NAD+ -> 3-Fluorocatechol + CO2 + NADH  (cytosol)
   Genes: WP_000347633.1

2. 4-fluorocyclohexadiene-cis,cis-1,2-diol-1-carboxylate:NAD+oxidoreductase (decarboxylating)
   4-Fluorocyclohexadiene-cis,cis-1,2-diol-1-carboxylate + NAD+ <-> 4-Fluorocatechol + CO2 + NADH  (cytosol)
   Genes: WP_000347633.1

3. 5-Fluorocyclohexadiene-cis,cis-1,2-diol-1-carboxylate:NAD+oxidoreductase (decarboxylating)
   5-Fluorocyclohexadiene-cis,cis-1,2-diol-1-carboxylate + NAD+ <-> 4-Fluorocatechol + CO2 + NADH  (cytosol)
   Genes: WP_000347633.1

Subsystem: Fluorobenzoate degradation